One subsystem of Model Exported from COBRA Toolbox (FLAGlab/MetaPeNTACore), a genome-scale metabolic model of an organism or community that the file does not name: 10 reactions and 10 genes.
The model file names no subsystems; reactions are grouped by the subsystem or pathway that their identifiers have in BiGG, VMH, KEGG or MetaCyc, so a group may be only a fragment of its pathway.

1. L-Histidinol-phosphate phosphohydrolase, EC 3.1.3.15
   H2O + L-histidinol phosphate => phosphate + histidinol  (cytosol)
   Genes: G_PHVUL.009G005100

2. L-Histidinol:NAD+ oxidoreductase
   NAD+ + histidinol <=> H+ + NADH + histidinal  (cytosol)
   Genes: G_PHVUL.006G126900 or G_PHVUL.002G198300

3. L-Histidinal:NAD+ oxidoreductase
   H2O + NAD+ + histidinal => 2 H+ + NADH + L-histidine  (cytosol)
   Genes: G_PHVUL.006G126900 or G_PHVUL.002G198300

4. 1-(5-Phospho-D-ribosyl)-ATP:pyrophosphate phosphoribosyl-transferase, EC 2.4.2.17
   H+ + ATP + 5-phospho-alpha-D-ribose 1-diphosphate => diphosphate + 1-(5-phospho-beta-D-ribosyl)-ATP  (cytosol)
   Genes: G_PHVUL.006G218100

5. Phosphoribosyl-ATP pyrophosphohydrolase, EC 3.6.1.31
   H2O + 1-(5-phospho-beta-D-ribosyl)-ATP => 2 H+ + diphosphate + 1-(5-phospho-beta-D-ribosyl)-AMP  (cytosol)
   Genes: G_PHVUL.001G082700

6. 1-(5-phospho-D-ribosyl)-AMP 1,6-hydrolase, EC 3.5.4.19
   H2O + 1-(5-phospho-beta-D-ribosyl)-AMP => 1-(5-phospho-beta-D-ribosyl)-5-[(5-phosphoribosylamino)methylideneamino]imidazole-4-carboxamide  (cytosol)
   Genes: G_PHVUL.001G082700

7. N-(5'-Phospho-D-ribosylformimino)-5-amino-1-, EC 5.3.1.16
   1-(5-phospho-beta-D-ribosyl)-5-[(5-phosphoribosylamino)methylideneamino]imidazole-4-carboxamide => phosphoribulosylformimino-AICAR-phosphate  (cytosol)
   Genes: G_PHVUL.009G260700

8. Imidazole-glycerol-3-phosphate synthase, EC 4.3.2.10
   phosphoribulosylformimino-AICAR-phosphate + L-glutamine => H+ + L-glutamate + 5-amino-1-(5-phospho-D-ribosyl)imidazole-4-carboxamide + D-erythro-imidazole-glycerol-phosphate  (cytosol)
   Genes: G_PHVUL.006G046400

9. D-erythro-1-(Imidazol-4-yl)glycerol 3-phosphate hydro-lyase, EC 4.2.1.19
   D-erythro-imidazole-glycerol-phosphate => H2O + imidazole acetol-phosphate  (cytosol)
   Genes: G_PHVUL.007G275100 or G_PHVUL.007G057200

10. 5-Amino-2-oxopentanoate:2-oxoglutarate aminotransferase, EC 2.6.1.9
   2-oxoglutarate + L-histidinol phosphate <=> L-glutamate + imidazole acetol-phosphate  (cytosol)
   Genes: G_PHVUL.004G083900

Genes: G_PHVUL.009G005100, G_PHVUL.006G126900, G_PHVUL.002G198300, G_PHVUL.006G218100, G_PHVUL.009G260700, G_PHVUL.006G046400, G_PHVUL.001G082700, G_PHVUL.004G083900, G_PHVUL.007G275100, G_PHVUL.007G057200

Subsystem: L-histidine biosynthesis